A KEGG organism pathway
Organism: Aquiluna borgnonia (Prokaryotes > Bacteria > Actinomycetota > Aquiluna)
The steps and any description are KEGG's general ones. This genome's genes are matched to them by orthology.

Reactions:
* Catechol => 2-Hydroxymuconate semialdehyde. Catechol + Oxygen <=> 2-Hydroxymuconate semialdehyde (R00816, EC 1.13.11.2). Catalysed by catechol 2,3-dioxygenase: HRU87_05260.
* 4-Methylcatechol => 2-Hydroxy-5-methyl-cis,cis-muconic semialdehyde. 4-Methylcatechol + Oxygen <=> 2-Hydroxy-5-methyl-cis,cis-muconic semialdehyde (R05295, EC 1.13.11.2). Catalysed by catechol 2,3-dioxygenase: HRU87_05260.
* trans-Cinnamate => cis-3-(3-Carboxyethenyl)-3,5-cyclohexadiene-1,2-diol. trans-Cinnamate + Oxygen + NADH + H+ <=> cis-3-(3-Carboxyethenyl)-3,5-cyclohexadiene-1,2-diol + NAD+ (R06783, EC 1.14.12.19). Catalysed by 3-phenylpropionate/trans-cinnamate dioxygenase ferredoxin component: HRU87_03860.
* 2,3-Dihydroxytoluene => 2-Hydroxy-6-keto-2,4-heptadienoate. 2,3-Dihydroxytoluene + Oxygen <=> 2-Hydroxy-6-keto-2,4-heptadienoate (R04089, EC 1.13.11.2). Catalysed by catechol 2,3-dioxygenase: HRU87_05260.
* 3-Vinylcatechol => 2-Hydroxy-6-oxoocta-2,4,7-trienoate. 3-Vinylcatechol + Oxygen <=> 2-Hydroxy-6-oxoocta-2,4,7-trienoate (R05404, EC 1.13.11.2). Catalysed by catechol 2,3-dioxygenase: HRU87_05260.
* Phenylpropanoate => cis-3-(Carboxy-ethyl)-3,5-cyclo-hexadiene-1,2-diol. Phenylpropanoate + Oxygen + NADH + H+ <=> cis-3-(Carboxy-ethyl)-3,5-cyclo-hexadiene-1,2-diol + NAD+ (R06782, EC 1.14.12.19). Catalysed by 3-phenylpropionate/trans-cinnamate dioxygenase ferredoxin component: HRU87_03860.

This pathway is Degradation of aromatic compounds - Aquiluna borgnonia.
KEGG pathway aqg01220
Class: Pathway map
